AGORA2 Lactobacillus paracasei Lc 10: Purine catabolism
Organism: Lactobacillus paracasei Lc 10
15 reactions and 18 genes.
Reactions are grouped by the subsystem they have in other AGORA2 strains.

reaction | equation | compartment | EC | gene rule | PMID
5aizc decarboxylase | 5-amino-1-(5-phospho-D-ribosyl)imidazole-4-carboxylate + H+ => 5-amino-1-(5-phospho-D-ribosyl)imidazole + CO2 | cytoplasm | 4.1.1.21 | (LCALC10_RS05230 and (LCALC10_RS08330 or LCALC10_RS05235)) or LCALC10_RS05235 or LCALC10_RS08330 or LCALC10_RS05230 | -
5-Hydroxyisourate amidohydrolase | 5-Hydroxyisourate + H2O <=> 5-Hydroxy-2-oxo-4-ureido-2,5-dihydro-1H-imidazole-5-carboxylate + H+ | cytoplasm | - | WP_003606165.1 or LCALC10_RS06635 or WP_003605160.1 | -
Adenosine Deaminase | Adenosine + H2O + H+ => Inosine + Ammonium | cytoplasm | 3.5.4.4 | WP_003604684.1 or LCALC10_RS09490 | -
Purine-Nucleoside Phosphorylase (Inosine) | Inosine + phosphate <=> Hypoxanthine + alpha-D-Ribose 1-phosphate | cytoplasm | 2.4.2.1, 2.4.2.15 | LCALC10_RS12115 or WP_003586589.1 | -
Purine-Nucleoside Phosphorylase (Deoxyinosine) | Deoxyinosine + phosphate <=> 2-Deoxy-D-ribose 1-phosphate + Hypoxanthine | cytoplasm | 2.4.2.1, 2.4.2.4 | LCALC10_RS12115 or WP_003586589.1 | -
Purine-Nucleoside Phosphorylase (Deoxyadenosine) | 2-deoxyadenosine + phosphate <=> 2-Deoxy-D-ribose 1-phosphate + Adenine | cytoplasm | 2.4.2.1 | LCALC10_RS12115 or WP_003586589.1 | -
Purine-Nucleoside Phosphorylase (Deoxyguanosine) | Deoxyguanosine + phosphate <=> 2-Deoxy-D-ribose 1-phosphate + Guanine | cytoplasm | 2.4.2.1, 2.4.2.4 | LCALC10_RS12115 or WP_003586589.1 | -
Guanine Deaminase | Guanine + H2O + H+ => Ammonium + Xanthine | cytoplasm | 3.5.4.3 | LCALC10_RS09490 or WP_003604684.1 | -
Xanthine hydrolysis | H2O + Xanthine <=> 5-Ureido-4-imidazole carboxylate + H+ | cytoplasm | - | WP_003605909.1 or LCALC10_RS02890 | -
xanthine phosphoribosyltransferase | 5-Phospho-alpha-D-ribose 1-diphosphate + Xanthine => Diphosphate + Xanthosine 5-phosphate | cytoplasm | 2.4.2.22, 2.4.2.8 | LCALC10_RS01915 or WP_003566514.1 or LCALC10_RS08340 | -
Purine-Nucleoside Phosphorylase (Guanosine) | Guanosine + phosphate <=> Guanine + alpha-D-Ribose 1-phosphate | cytoplasm | 2.4.2.1, 2.4.2.15 | LCALC10_RS12115 or WP_003586589.1 | -
Purine nucleoside:orthophosphate ribosyltransferase | Nebularine + phosphate <=> Purine + alpha-D-Ribose 1-phosphate | cytoplasm | - | WP_003586589.1 | -
Urate-3-ribonucleoside:orthophosphate D-ribosyltransferase | phosphate + Urate-3-ribonucleoside <=> alpha-D-Ribose 1-phosphate + Urate | cytoplasm | - | WP_012491876.1 or LCALC10_RS09495 | -
adenosine hydrolase | Adenosine + H2O => Adenine + D-ribose | cytoplasm | 3.2.2.8 | LCALC10_RS11715 | -
N-Formiminoglycine hydroxylase | N-Formimidoylglycine <=> 4-Imidazolone + H2O + H+ | cytoplasm | - | LCALC10_RS02890 or WP_003605909.1 | -

Genes: LCALC10_RS05230, LCALC10_RS08330, LCALC10_RS05235, WP_003606165.1, LCALC10_RS06635, WP_003605160.1, WP_003604684.1, LCALC10_RS09490, LCALC10_RS11715, LCALC10_RS02890, WP_003605909.1, WP_003586589.1, LCALC10_RS12115, WP_012491876.1, LCALC10_RS09495, LCALC10_RS01915, WP_003566514.1, LCALC10_RS08340